Chloroalkane and chloroalkene degradation in Chromobacterium haemolyticum
Subsystem of 394935.39 (emmamglass/ProbioticsAndWomensHealth), a genome-scale metabolic model of Chromobacterium haemolyticum. It holds 5 reactions and 11 genes.
The model file names no subsystems; reactions are grouped by the subsystem or pathway that their identifiers have in BiGG, VMH, KEGG or MetaCyc, so a group may be only a fragment of its pathway.
Gene identifiers with a prefix, such as mtw:CQW49_08730, appear to be sequence matches in KEGG and can belong to other species.

1. Reduced Ferredoxin:Acetylene Oxidoreductase (Atp-Hydrolysing) (rxn06926_c), EC 1.18.6.1
   Ethyne + H2O + ATP + H+ + Reducedferredoxin ⇌ Ethylene + ADP + Phosphate + Oxidizedferredoxin  (cytosol)
   Genes: mtw:CQW49_08730 or seds:AAY24_16615 or mig:Metig_1207

2. cis-3-Chloro-2-propene-1-ol:NAD+ oxidoreductase (rxn14089_c), EC 1.1.1.1
   cis-3-Chloro-2-propene-1-ol + NAD ⇌ cis-3-Chloroallyl aldehyde + NADH + H+  (cytosol)
   Genes: chae:CH06BL_07810 or crz:D1345_20275 or chae:CH06BL_18170 or bul:BW21_1944 or brj:BKD03_04420 or reh:H16_B1699

3. rxn06890 (rxn06890_c), EC 1.2.1.3
   H2O + cis-3-Chloroallyl aldehyde → cis-3-Chloroacrylic acid + 3 H+  (cytosol)
   Genes: bxe:Bxe_A0172

4. 2-Chloroethanol:Cytochrome C Oxidoreductase (rxn03597_c), EC 1.1.2.8
   2-Chloroethanol + Pyrroloquinoline-quinone → 2-Chloroethanal + PQQH2  (cytosol)
   Genes: bcep:APZ15_22225

5. Chloroacetaldehyde:NAD+ oxidoreductase (rxn03598_c), EC 1.2.1.-, 1.2.1.3
   H2O + NAD + 2-Chloroethanal ⇌ Chloroacetic acid + NADH + 2 H+  (cytosol)
   Genes: bxe:Bxe_A0172